A KEGG organism pathway
Organism: Caldalkalibacillus thermarum (Prokaryotes > Bacteria > Bacilli > Caldalkalibacillus)
The steps and any description are KEGG's general ones. This genome's genes are matched to them by orthology.
Only part of this genome's gene assignments is listed here. (part 6 of 6)

Further reactions
  Thiamine <=> 5-(2-Hydroxyethyl)-4-methylthiazole + 4-Amino-5-hydroxymethyl-2-methylpyrimidine. Thiamine + H2O <=> 4-Amino-5-hydroxymethyl-2-methylpyrimidine + 5-(2-Hydroxyethyl)-4-methylthiazole + H+ (R02133, EC 3.5.99.2). Catalysed by thiaminase (transcriptional activator TenA): tenA (HUR95_09180).
  4-Amino-5-aminomethyl-2-methylpyrimidine <=> 4-Amino-5-hydroxymethyl-2-methylpyrimidine. 4-Amino-5-aminomethyl-2-methylpyrimidine + H2O <=> 4-Amino-5-hydroxymethyl-2-methylpyrimidine + Ammonia (R09993, EC 3.5.99.2). Catalysed by thiaminase (transcriptional activator TenA): tenA.
  Thymine <=> Thymidine. Thymidine + Orthophosphate <=> Thymine + 2-Deoxy-D-ribose 1-phosphate (R01570, EC 2.4.2.2). Catalysed by pyrimidine-nucleoside phosphorylase: HUR95_12740.
  Thymidine <=> dTMP. ATP + Thymidine <=> ADP + dTMP (R01567, EC 2.7.1.21). Catalysed by thymidine kinase: HUR95_01835, HUR95_15935, HUR95_15960.
  dTTP <=> dTMP. dTTP + H2O <=> dTMP + Diphosphate (R11323, EC 3.6.1.-). Catalysed by nucleoside triphosphate pyrophosphatase: HUR95_14890.
  Coenzyme F420 <=> Coenzyme F420-3. ATP + Coenzyme F420 + L-Glutamate <=> ADP + Coenzyme F420-3 + Orthophosphate (R09401, EC 6.3.2.32). Catalysed by gamma-F420-2:alpha-L-glutamate ligase: HUR95_15415.
  7,8-Diaminononanoate <=> 8-Amino-7-(carboxyamino)nonanoate. 7,8-Diaminononanoate + CO2 <=> 8-Amino-7-(carboxyamino)nonanoate (R12933, EC 6.3.3.3). Catalysed by dethiobiotin synthetase: bioD.
  3-Hydroxypimeloyl-CoA <=> 3-Oxopimeloyl-CoA. 3-Hydroxypimeloyl-CoA + NAD+ <=> 3-Oxopimeloyl-CoA + NADH + H+ (R05305, EC 1.1.1.35). Catalysed by 3-hydroxyacyl-CoA dehydrogenase: HUR95_16815.
  3-Oxopimeloyl-CoA <=> Glutaryl-CoA. 3-Oxopimeloyl-CoA + CoA <=> Glutaryl-CoA + Acetyl-CoA (R05586, EC 2.3.1.16). Catalysed by acetyl-CoA acyltransferase: HUR95_15115, HUR95_16810.
  Biotin <=> Biotinyl-5'-AMP. ATP + Biotin <=> Diphosphate + Biotinyl-5'-AMP (R01074, EC 6.3.4.15). Catalysed by BirA family transcriptional regulator, biotin operon repressor / biotin---[acetyl-CoA-carboxylase] ligase: HUR95_10120.
  Biotinyl-5'-AMP <=> Holo-[carboxylase]. Biotinyl-5'-AMP + Apo-[carboxylase] <=> AMP + Holo-[carboxylase] (R05145, EC 6.3.4.15). Catalysed by BirA family transcriptional regulator, biotin operon repressor / biotin---[acetyl-CoA-carboxylase] ligase: HUR95_10120.
  HCO3- <=> CO2. HCO3- + H+ <=> CO2 + H2O (R10092, EC 4.2.1.1). Catalysed by carbonic anhydrase: HUR95_11200; carbonic anhydrase: HUR95_03590, HUR95_07155.
  Maltose <=> D-Glucose. Maltose + H2O <=> 2 D-Glucose (R00028, EC 3.2.1.20). Catalysed by alpha-glucosidase: HUR95_07015.
  S-Adenosyl-L-homocysteine <=> S-Inosyl-L-homocysteine. S-Adenosyl-L-homocysteine + H2O <=> S-Inosyl-L-homocysteine + Ammonia (R00193, EC 3.5.4.28). Catalysed by 5-methylthioadenosine/S-adenosylhomocysteine deaminase: HUR95_10150.
  4a-Hydroxytetrahydrobiopterin <=> Dihydrobiopterin. 4a-Hydroxytetrahydrobiopterin <=> Dihydrobiopterin + H2O (R04734, EC 4.2.1.96). Catalysed by 4a-hydroxytetrahydrobiopterin dehydratase: HUR95_08395.
  Reduced FMN <=> FMN. Reduced FMN + NADP+ <=> FMN + NADPH + H+ (R05706, EC 1.5.1.38). Catalysed by FMN reductase (NADPH): nfsA (HUR95_13480).
  Molybdoenzyme molybdenum cofactor <=> Guanylyl molybdenum cofactor. Molybdoenzyme molybdenum cofactor + GTP <=> Guanylyl molybdenum cofactor + Diphosphate (R11581, EC 2.7.7.77). Catalysed by molybdenum cofactor guanylyltransferase: HUR95_09105.
  5-Oxoproline <=> L-Glutamate. ATP + 5-Oxoproline + 2 H2O <=> ADP + Orthophosphate + L-Glutamate (R00251, EC 3.5.2.9). Catalysed by 5-oxoprolinase (ATP-hydrolysing) subunit A: HUR95_16385.
  Propanoate <=> Propanoyl-CoA. ATP + Propanoate + CoA <=> AMP + Diphosphate + Propanoyl-CoA (R00925, EC 6.2.1.1). Catalysed by acetyl-CoA synthetase: HUR95_02150, HUR95_03960, acsA.
  Propanoate <=> Propanoyl phosphate. ATP + Propanoate <=> ADP + Propanoyl phosphate (R01353, EC 2.7.2.1). Catalysed by acetate kinase: HUR95_07725.
  D-Tagatose 6-phosphate <=> D-Tagatose 1,6-bisphosphate. D-Tagatose 6-phosphate + ATP <=> D-Tagatose 1,6-bisphosphate + ADP (R03236, EC 2.7.1.11). Catalysed by 6-phosphofructokinase 1: pfkA.
  D-Tagatose 6-phosphate <=> D-Tagatose 1,6-bisphosphate. CTP + D-Tagatose 6-phosphate <=> CDP + D-Tagatose 1,6-bisphosphate (R03237, EC 2.7.1.11). Catalysed by 6-phosphofructokinase 1: pfkA.
  D-Tagatose 6-phosphate <=> D-Tagatose 1,6-bisphosphate. UTP + D-Tagatose 6-phosphate <=> UDP + D-Tagatose 1,6-bisphosphate (R03238, EC 2.7.1.11). Catalysed by 6-phosphofructokinase 1: pfkA.
  D-Tagatose 6-phosphate <=> D-Tagatose 1,6-bisphosphate. ITP + D-Tagatose 6-phosphate <=> IDP + D-Tagatose 1,6-bisphosphate (R03239, EC 2.7.1.11). Catalysed by 6-phosphofructokinase 1: pfkA.
  myo-Inositol 4-phosphate <=> myo-Inositol. myo-Inositol 4-phosphate + H2O <=> myo-Inositol + Orthophosphate (R01186, EC 3.1.3.25). Catalysed by myo-inositol-1(or 4)-monophosphatase: HUR95_12860.
  1D-myo-Inositol 3-phosphate <=> CDP-1L-myo-inositol. CTP + 1D-myo-Inositol 3-phosphate <=> Diphosphate + CDP-1L-myo-inositol (R09669, EC 2.7.7.74). Catalysed by 1L-myo-inositol 1-phosphate cytidylyltransferase / CDP-L-myo-inositol myo-inositolphosphotransferase: HUR95_02260.
  CDP-1L-myo-inositol <=> Bis(1L-myo-inositol)-3,1'-phosphate 1-phosphate. CDP-1L-myo-inositol + 1D-myo-Inositol 3-phosphate <=> CMP + Bis(1L-myo-inositol)-3,1'-phosphate 1-phosphate (R09670, EC 2.7.8.34). Catalysed by 1L-myo-inositol 1-phosphate cytidylyltransferase / CDP-L-myo-inositol myo-inositolphosphotransferase: HUR95_02260.
  4-Aminobutyraldehyde <=> 4-Aminobutanoate. 4-Aminobutyraldehyde + NADP+ + H2O <=> 4-Aminobutanoate + NADPH + H+ (R01986, EC 1.2.1.3). Catalysed by aldehyde dehydrogenase (NAD+): HUR95_01470, HUR95_07910.
  4-Aminobutyraldehyde <=> 4-Aminobutanoate. 4-Aminobutyraldehyde + NAD+ + H2O <=> 4-Aminobutanoate + NADH + H+ (R02549, EC 1.2.1.3). Catalysed by aldehyde dehydrogenase (NAD+): HUR95_01470, HUR95_07910.
  5-Hydroxy-N-formylkynurenine <=> 5-Hydroxykynurenine. 5-Hydroxy-N-formylkynurenine + H2O <=> 5-Hydroxykynurenine + Formate (R04911, EC 3.5.1.9). Catalysed by arylformamidase: HUR95_13995.
  L-Glutamate 5-semialdehyde <=> L-Glutamate. L-Glutamate 5-semialdehyde + NAD+ + H2O <=> L-Glutamate + NADH + H+ (R00245, EC 1.2.1.88). Catalysed by 1-pyrroline-5-carboxylate dehydrogenase: pruA.
  3'-Phosphoadenylyl sulfate <=> Adenylyl sulfate. 3'-Phosphoadenylyl sulfate + H2O <=> Adenylyl sulfate + Orthophosphate (R00508, EC 3.1.3.7). Catalysed by bifunctional oligoribonuclease and PAP phosphatase NrnA: HUR95_11635.
  Parapyruvate <=> Pyruvate. Parapyruvate <=> 2 Pyruvate (R00008, EC 4.1.3.17). Catalysed by 4-hydroxy-4-methyl-2-oxoglutarate aldolase: HUR95_01710.
  Raffinose <=> Melibiose. Raffinose + H2O <=> Melibiose + D-Fructose (R02410, EC 3.2.1.26). Catalysed by beta-fructofuranosidase: HUR95_01180.
  Stachyose <=> D-Gal alpha 1->6D-Gal alpha 1->6D-Glucose. Stachyose + H2O <=> D-Gal alpha 1->6D-Gal alpha 1->6D-Glucose + D-Fructose (R03635, EC 3.2.1.26). Catalysed by beta-fructofuranosidase: HUR95_01180.
  sn-Glycerol 3-phosphate <=> Glycerone phosphate. sn-Glycerol 3-phosphate + NAD+ <=> Glycerone phosphate + NADH + H+ (R00842, EC 1.1.1.94). Catalysed by glycerol-3-phosphate dehydrogenase (NAD(P)+): HUR95_09505.
  sn-Glycerol 3-phosphate <=> Glycerone phosphate. sn-Glycerol 3-phosphate + NADP+ <=> Glycerone phosphate + NADPH + H+ (R00844, EC 1.1.1.94). Catalysed by glycerol-3-phosphate dehydrogenase (NAD(P)+): HUR95_09505.
  sn-Glycerol 3-phosphate <=> Glycerol. ATP + Glycerol <=> ADP + sn-Glycerol 3-phosphate (R00847, EC 2.7.1.30). Catalysed by glycerol kinase: glpK (HUR95_06270).
  sn-Glycerol 3-phosphate <=> Glycerone phosphate. sn-Glycerol 3-phosphate + FAD <=> Glycerone phosphate + FADH2 (R00848, EC 1.1.5.3). Catalysed by glycerol-3-phosphate dehydrogenase: HUR95_06300.
  sn-Glycerol 3-phosphate <=> 1-Acyl-sn-glycerol 3-phosphate. Acyl phosphate + sn-Glycerol 3-phosphate <=> 1-Acyl-sn-glycerol 3-phosphate + Orthophosphate (R12241, EC 2.3.1.275). Catalysed by acyl phosphate:glycerol-3-phosphate acyltransferase: HUR95_09200, plsY (HUR95_09500).
  1,2-Diacyl-sn-glycerol <=> Phosphatidate. ATP + 1,2-Diacyl-sn-glycerol <=> ADP + Phosphatidate (R02240, EC 2.7.1.107). Catalysed by diacylglycerol kinase (ATP): HUR95_14110; diacylglycerol kinase (ATP): HUR95_04745.
  1,2-Diacyl-sn-glycerol <=> 3-D-Glucosyl-1,2-diacylglycerol. UDP-glucose + 1,2-Diacyl-sn-glycerol <=> UDP + 3-D-Glucosyl-1,2-diacylglycerol (R02689, EC 2.4.1.315). Catalysed by processive 1,2-diacylglycerol beta-glucosyltransferase: HUR95_07680.
  3-D-Glucosyl-1,2-diacylglycerol <=> Diglucosyldiacylglycerol. 3-D-Glucosyl-1,2-diacylglycerol + UDP-glucose <=> Diglucosyldiacylglycerol + UDP (R04377, EC 2.4.1.315). Catalysed by processive 1,2-diacylglycerol beta-glucosyltransferase: HUR95_07680.
  N-Acetyl-D-glucosamine 6-phosphate <=> D-Glucosamine 6-phosphate. N-Acetyl-D-glucosamine 6-phosphate + H2O <=> D-Glucosamine 6-phosphate + Acetate (R02059, EC 3.5.1.25). Catalysed by N-acetylglucosamine-6-phosphate deacetylase: nagA (HUR95_02080).
  Pectate <=> 4-(4-Deoxy-alpha-D-gluc-4-enuronosyl)-D-galacturonate. Pectate <=> 4-(4-Deoxy-alpha-D-gluc-4-enuronosyl)-D-galacturonate + Pectate (R02361, EC 4.2.2.9). Catalysed by pectate disaccharide-lyase: HUR95_16465.
  5-Dehydro-4-deoxy-D-glucuronate <=> (4S)-4,6-Dihydroxy-2,5-dioxohexanoate (R04383, EC 5.3.1.17). Catalysed by 4-deoxy-L-threo-5-hexosulose-uronate ketol-isomerase: kduI (HUR95_16435).
  CDP-diacylglycerol <=> Phosphatidylglycerophosphate. CDP-diacylglycerol + sn-Glycerol 3-phosphate <=> CMP + Phosphatidylglycerophosphate (R01801, EC 2.7.8.5). Catalysed by CDP-diacylglycerol---glycerol-3-phosphate 3-phosphatidyltransferase: pgsA (HUR95_11520).
  Phosphatidylglycerophosphate <=> Phosphatidylglycerol. Phosphatidylglycerophosphate + H2O <=> Phosphatidylglycerol + Orthophosphate (R02029, EC 3.1.3.27). Catalysed by phosphatidylglycerophosphatase: HUR95_14375.
  CDP-diacylglycerol + Phosphatidylglycerol <=> Cardiolipin. Phosphatidylglycerol + CDP-diacylglycerol <=> Cardiolipin + CMP (R02030, EC 2.7.8.41). Catalysed by cardiolipin synthase (CMP-forming): HUR95_01590.
  Cardiolipin <=> Phosphatidylglycerol. 2 Phosphatidylglycerol <=> Cardiolipin + Glycerol (R07390, EC 2.7.8.-). Catalysed by cardiolipin synthase A/B: cls (HUR95_01970).
  D-Glucose 6-phosphate <=> D-Glucose. ATP + D-Glucose <=> ADP + D-Glucose 6-phosphate (R00299, EC 2.7.1.2). Catalysed by glucokinase: HUR95_13535.
  D-Glucose 6-phosphate <=> D-Fructose 6-phosphate (R00771, EC 5.3.1.9). Catalysed by glucose-6-phosphate isomerase: HUR95_06570.
  D-Glucose 6-phosphate <=> 1D-myo-Inositol 3-phosphate (R07324, EC 5.5.1.4). Catalysed by myo-inositol-1-phosphate synthase: HUR95_02255.
  D-Ornithine <=> 5-Amino-2-oxopentanoic acid. D-Ornithine + 2-Oxo acid <=> 5-Amino-2-oxopentanoic acid + D-Amino acid (R02459, EC 2.6.1.21). Catalysed by D-alanine transaminase: dat.
  Glutathione <=> Cys-Gly. Glutathione + H2O <=> Cys-Gly + L-Glutamate (R00494, EC 3.4.19.13). Catalysed by gamma-glutamyltranspeptidase / glutathione hydrolase: HUR95_01135.
  Cys-Gly <=> Glycine + L-Cysteine. Cys-Gly + H2O <=> L-Cysteine + Glycine (R00899, EC 3.4.11.1). Catalysed by leucyl aminopeptidase: HUR95_15565.
  Glutathione <=> (5-L-Glutamyl)-L-amino acid. Glutathione + L-Amino acid <=> Cys-Gly + (5-L-Glutamyl)-L-amino acid (R01262, EC 2.3.2.2). Catalysed by gamma-glutamyltranspeptidase / glutathione hydrolase: HUR95_01135.
  R-S-Glutathione <=> R-S-Cysteinylglycine. R-S-Glutathione + H2O <=> R-S-Cysteinylglycine + L-Glutamate (R03916, EC 2.3.2.2). Catalysed by gamma-glutamyltranspeptidase / glutathione hydrolase: HUR95_01135.
  R-S-Cysteinylglycine <=> S-Substituted L-cysteine. R-S-Cysteinylglycine + H2O <=> S-Substituted L-cysteine + Glycine (R04951, EC 3.4.11.1). Catalysed by leucyl aminopeptidase: HUR95_15565.
  Glutathione disulfide <=> Glutathione. 2 Glutathione + NADP+ <=> Glutathione disulfide + NADPH + H+ (R00115, EC 1.8.1.7). Catalysed by glutathione reductase (NADPH): HUR95_10715.
  Glutathione disulfide <=> Glutathione. Hydrogen peroxide + 2 Glutathione <=> Glutathione disulfide + 2 H2O (R00274, EC 1.11.1.9). Catalysed by glutathione peroxidase: HUR95_08195.
  L-Fuculose 1-phosphate <=> Glycerone phosphate. L-Fuculose 1-phosphate <=> Glycerone phosphate + (S)-Lactaldehyde (R02262, EC 4.1.2.17). Catalysed by L-fuculose-phosphate aldolase: HUR95_02360.
  Nitroalkane <=> Nitrite. Ethylnitronate + Oxygen + Reduced FMN <=> Acetaldehyde + Nitrite + FMN + H2O (R00025, EC 1.13.12.16). Catalysed by nitronate monooxygenase: HUR95_11095.
  4-Carboxy-4-hydroxy-2-oxoadipate <=> Oxaloacetate. 4-Carboxy-4-hydroxy-2-oxoadipate <=> Oxaloacetate + Pyruvate (R00350, EC 4.1.3.17). Catalysed by 4-hydroxy-4-methyl-2-oxoglutarate aldolase: HUR95_01710.
  4-Hydroxy-2-oxoglutarate <=> Glyoxylate. 4-Hydroxy-2-oxoglutarate <=> Pyruvate + Glyoxylate (R00470, EC 4.1.3.42). Catalysed by 2-dehydro-3-deoxyphosphogluconate aldolase / (4S)-4-hydroxy-2-oxoglutarate aldolase: HUR95_16505.
  L-Asparagine <=> L-Aspartate. L-Asparagine + H2O <=> L-Aspartate + Ammonia (R00485, EC 3.5.1.1). Catalysed by L-asparaginase: HUR95_09425.
  Formamide <=> Ammonia. Formamide + H2O <=> Formate + Ammonia (R00524, EC 3.5.1.49). Catalysed by formamidase: HUR95_12200.
  L-Asparagine <=> L-Aspartate. ATP + L-Aspartate + L-Glutamine + H2O <=> AMP + Diphosphate + L-Asparagine + L-Glutamate (R00578, EC 6.3.5.4). Catalysed by asparagine synthase (glutamine-hydrolysing): asnB (HUR95_05665), asnB (HUR95_05755).
  ITP <=> IDP. ITP + H2O <=> IDP + Orthophosphate (R00719, EC 3.6.1.73). Catalysed by inosine/xanthosine triphosphatase: HUR95_08950, HUR95_10385.
  ITP <=> IMP. ITP + H2O <=> IMP + Diphosphate (R00720, EC 3.6.1.66). Catalysed by XTP/dITP diphosphohydrolase: HUR95_15065.
  ITP <=> IDP. ATP + IDP <=> ADP + ITP (R00722, EC 2.7.4.6). Catalysed by nucleoside-diphosphate kinase: ndk.
  ADP-ribose <=> D-Ribose 5-phosphate. ADP-ribose + H2O <=> AMP + D-Ribose 5-phosphate (R01054, EC 3.6.1.13, 3.6.1.-). Catalysed by ADP-ribose diphosphatase: HUR95_12790.
  Butanoylphosphate <=> Butanoyl-CoA. Butanoyl-CoA + Orthophosphate <=> CoA + Butanoylphosphate (R01174, EC 2.3.1.19). Catalysed by phosphate butyryltransferase: yqiS (HUR95_09720).
  O-Acetyl-L-homoserine <=> L-Homocysteine. O-Acetyl-L-homoserine + Hydrogen sulfide <=> L-Homocysteine + Acetate (R01287, EC 2.5.1.49). Catalysed by O-acetylhomoserine (thiol)-lyase: HUR95_15090.
  Acyl-[acyl-carrier protein] <=> trans-2,3-Dehydroacyl-[acyl-carrier protein]. Acyl-[acyl-carrier protein] + NADP+ <=> trans-2,3-Dehydroacyl-[acyl-carrier protein] + NADPH + H+ (R01404, EC 1.3.1.10). Catalysed by enoyl-[acyl-carrier protein] reductase I: fabI.
  2-Dehydro-3-deoxy-D-xylonate <=> Pyruvate. 2-Dehydro-3-deoxy-D-xylonate <=> Pyruvate + Glycolaldehyde (R01782, EC 4.1.2.28). Catalysed by 2-dehydro-3-deoxy-D-pentonate aldolase: HUR95_16410.
  Cob(I)alamin <=> Cobamide coenzyme. ATP + Cob(I)alamin <=> Triphosphate + Cobamide coenzyme (R01492, EC 2.5.1.17). Catalysed by cob(I)alamin adenosyltransferase: HUR95_16550.
  (R)-S-Lactoylglutathione <=> (R)-Lactate. (R)-S-Lactoylglutathione + H2O <=> Glutathione + (R)-Lactate (R01736, EC 3.1.2.6). Catalysed by hydroxyacylglutathione hydrolase: HUR95_12815.
  O-Acetyl-L-homoserine <=> L-Homoserine. Acetyl-CoA + L-Homoserine <=> CoA + O-Acetyl-L-homoserine (R01776, EC 2.3.1.31). Catalysed by homoserine O-succinyltransferase/O-acetyltransferase: metA.
  O-Acetyl-L-homoserine <=> L-Homocysteine. O-Acetyl-L-homoserine + Thiosulfate + Thioredoxin + H+ <=> L-Homocysteine + Sulfite + Thioredoxin disulfide + Acetate (R02026). Catalysed by cystathionine gamma-synthase: HUR95_00300; O-acetylhomoserine (thiol)-lyase: HUR95_15090.
  Imidazole-4-acetaldehyde <=> Imidazole-4-acetate. Imidazole-4-acetaldehyde + NAD+ + H2O <=> Imidazole-4-acetate + NADH + H+ (R04065, EC 1.2.1.3). Catalysed by aldehyde dehydrogenase (NAD+): HUR95_01470, HUR95_07910.
  Nicotinamide-beta-riboside <=> Nicotinamide. Nicotinamide-beta-riboside + Orthophosphate <=> Nicotinamide + alpha-D-Ribose 1-phosphate (R02294, EC 2.4.2.1). Catalysed by purine-nucleoside phosphorylase: HUR95_12745, HUR95_12750.
  Nicotinamide D-ribonucleotide <=> NAD+. ATP + Nicotinamide D-ribonucleotide <=> Diphosphate + NAD+ (R00137, EC 2.7.7.18). Catalysed by nicotinate-nucleotide adenylyltransferase: HUR95_14355.
  Deoxycytidine <=> Deoxyuridine. Deoxycytidine + H2O <=> Deoxyuridine + Ammonia (R02485, EC 3.5.4.5). Catalysed by cytidine deaminase: HUR95_14105.
  Deoxyuridine <=> dUMP. ATP + Deoxyuridine <=> ADP + dUMP (R02099, EC 2.7.1.21). Catalysed by thymidine kinase: HUR95_01835, HUR95_15935, HUR95_15960.
  Deoxyuridine <=> Uracil. Deoxyuridine + Orthophosphate <=> Uracil + 2-Deoxy-D-ribose 1-phosphate (R02484, EC 2.4.2.2, 2.4.2.1). Catalysed by pyrimidine-nucleoside phosphorylase: HUR95_12740; purine-nucleoside phosphorylase: HUR95_12745, HUR95_12750.
  beta-D-Fructose 6-phosphate <=> alpha-D-Glucose 6-phosphate. alpha-D-Glucose 6-phosphate <=> beta-D-Fructose 6-phosphate (R02740, EC 5.3.1.9). Catalysed by glucose-6-phosphate isomerase: HUR95_06570.
  2-Deoxy-D-ribose 1-phosphate <=> 2-Deoxy-D-ribose 5-phosphate (R02749, EC 5.4.2.7). Catalysed by phosphopentomutase: deoB.
  2-Deoxy-D-ribose 5-phosphate <=> D-Glyceraldehyde 3-phosphate. 2-Deoxy-D-ribose 5-phosphate <=> D-Glyceraldehyde 3-phosphate + Acetaldehyde (R01066, EC 4.1.2.4). Catalysed by deoxyribose-phosphate aldolase: deoC (HUR95_14225).
  3-Oxoacyl-[acyl-carrier protein] <=> (3R)-3-Hydroxyacyl-[acyl-carrier protein]. (3R)-3-Hydroxyacyl-[acyl-carrier protein] + NADP+ <=> 3-Oxoacyl-[acyl-carrier protein] + NADPH + H+ (R02767, EC 1.1.1.100). Catalysed by 3-oxoacyl-[acyl-carrier protein] reductase: HUR95_01475, HUR95_05640, HUR95_09400, fabG, HUR95_11540, HUR95_13310.
  (3R)-3-Hydroxyacyl-[acyl-carrier protein] <=> trans-2,3-Dehydroacyl-[acyl-carrier protein]. (3R)-3-Hydroxyacyl-[acyl-carrier protein] <=> trans-2,3-Dehydroacyl-[acyl-carrier protein] + H2O (R10208, EC 4.2.1.59). Catalysed by 3-hydroxyacyl-[acyl-carrier-protein] dehydratase: fabZ.
  UDP-N-acetylmuramoyl-L-alanine <=> UDP-N-acetylmuramoyl-L-alanyl-D-glutamate. ATP + UDP-N-acetylmuramoyl-L-alanine + D-Glutamate <=> ADP + Orthophosphate + UDP-N-acetylmuramoyl-L-alanyl-D-glutamate (R02783, EC 6.3.2.9). Catalysed by UDP-N-acetylmuramoylalanine--D-glutamate ligase: murD (HUR95_12465).
  UDP-N-acetylmuramoyl-L-alanyl-gamma-D-glutamyl-L-lysine <=> UDPMurNAc(oyl-L-Ala-D-gamma-Glu-L-Lys-D-Ala-D-Ala). ATP + UDP-N-acetylmuramoyl-L-alanyl-gamma-D-glutamyl-L-lysine + D-Alanyl-D-alanine <=> ADP + Orthophosphate + UDPMurNAc(oyl-L-Ala-D-gamma-Glu-L-Lys-D-Ala-D-Ala) (R04573, EC 6.3.2.10). Catalysed by UDP-N-acetylmuramoyl-tripeptide--D-alanyl-D-alanine ligase: HUR95_09195.
  UDPMurNAc(oyl-L-Ala-D-gamma-Glu-L-Lys-D-Ala-D-Ala) <=> MurAc(oyl-L-Ala-D-gamma-Glu-L-Lys-D-Ala-D-Ala)-diphospho-undecaprenol. UDPMurNAc(oyl-L-Ala-D-gamma-Glu-L-Lys-D-Ala-D-Ala) + di-trans,poly-cis-Undecaprenyl phosphate <=> UMP + MurAc(oyl-L-Ala-D-gamma-Glu-L-Lys-D-Ala-D-Ala)-diphospho-undecaprenol (R05629, EC 2.7.8.13). Catalysed by phospho-N-acetylmuramoyl-pentapeptide-transferase: mraY.
  MurAc(oyl-L-Ala-D-gamma-Glu-L-Lys-D-Ala-D-Ala)-diphospho-undecaprenol <=> Undecaprenyl-diphospho-N-acetylmuramoyl-(N-acetylglucosamine)-L-alanyl-gamma-D-glutamyl-L-lysyl-D-alanyl-D-alanine. MurAc(oyl-L-Ala-D-gamma-Glu-L-Lys-D-Ala-D-Ala)-diphospho-undecaprenol + UDP-N-acetyl-alpha-D-glucosamine <=> Undecaprenyl-diphospho-N-acetylmuramoyl-(N-acetylglucosamine)-L-alanyl-gamma-D-glutamyl-L-lysyl-D-alanyl-D-alanine + UDP (R05662, EC 2.4.1.227). Catalysed by UDP-N-acetylglucosamine--N-acetylmuramyl-(pentapeptide) pyrophosphoryl-undecaprenol N-acetylglucosamine transferase: murG.
  XTP <=> Xanthosine 5'-phosphate. XTP + H2O <=> Xanthosine 5'-phosphate + Diphosphate (R02720, EC 3.6.1.66). Catalysed by XTP/dITP diphosphohydrolase: HUR95_15065.
  Pantetheine <=> Pantetheine 4'-phosphate. ATP + Pantetheine <=> ADP + Pantetheine 4'-phosphate (R02971, EC 2.7.1.33). Catalysed by type III pantothenate kinase: HUR95_02885.
  UDP-N-acetylmuramoyl-L-alanine <=> UDP-N-acetylmuramate. ATP + UDP-N-acetylmuramate + L-Alanine <=> ADP + Orthophosphate + UDP-N-acetylmuramoyl-L-alanine (R03193, EC 6.3.2.8). Catalysed by UDP-N-acetylmuramate--alanine ligase: murC (HUR95_07225).
  O-Acetyl-L-homoserine <=> L-Cystathionine. O-Acetyl-L-homoserine + L-Cysteine <=> L-Cystathionine + Acetate (R03217, EC 2.5.1.48). Catalysed by cystathionine gamma-synthase: HUR95_00300.
  4-Trimethylammoniobutanal <=> 4-Trimethylammoniobutanoate. 4-Trimethylammoniobutanal + NAD+ + H2O <=> 4-Trimethylammoniobutanoate + NADH + H+ (R03283, EC 1.2.1.3). Catalysed by aldehyde dehydrogenase (NAD+): HUR95_01470, HUR95_07910.
  3-Hydroxyphenylacetate <=> 3,4-Dihydroxyphenylacetate. 3-Hydroxyphenylacetate + Oxygen + NADH + H+ <=> 3,4-Dihydroxyphenylacetate + NAD+ + H2O (R03299, EC 1.14.14.9). Catalysed by 4-hydroxyphenylacetate 3-monooxygenase: hpaB.
  2',3'-Cyclic AMP <=> 3'-AMP. 2',3'-Cyclic AMP + H2O <=> 3'-AMP (R03537, EC 3.1.4.16). Catalysed by 2',3'-cyclic-nucleotide 2'-phosphodiesterase: HUR95_11495.
  2',3'-Cyclic UMP <=> 3'-UMP. 2',3'-Cyclic UMP + H2O <=> 3'-UMP (R03538, EC 3.1.4.16). Catalysed by 2',3'-cyclic-nucleotide 2'-phosphodiesterase: HUR95_11495.
  Carbamate <=> Carbamoyl phosphate. ATP + Carbamate <=> ADP + Carbamoyl phosphate (R01395, EC 6.3.5.5). Catalysed by carbamoyl-phosphate synthase large subunit: carB; carbamoyl-phosphate synthase small subunit: HUR95_05305, HUR95_10340.
  D-Allose 6-phosphate <=> D-Allulose 6-phosphate (R09030, EC 5.3.1.6). Catalysed by ribose 5-phosphate isomerase B: rpiB.
  L-Selenocysteine <=> L-Alanine + Hydrogen selenide. L-Selenocysteine + Reduced acceptor <=> Hydrogen selenide + L-Alanine + Acceptor (R03599, EC 4.4.1.16). Catalysed by cysteine desulfurase / selenocysteine lyase: HUR95_16310.
  Hydrogen selenide <=> Selenophosphoric acid. ATP + Hydrogen selenide + H2O <=> AMP + Selenophosphoric acid + Orthophosphate (R03595, EC 2.7.9.3). Catalysed by selenide, water dikinase: selD (HUR95_07105).
  Selenophosphoric acid <=> L-Selenocysteinyl-tRNA(Sec). L-Seryl-tRNA(Sec) + Selenophosphoric acid <=> L-Selenocysteinyl-tRNA(Sec) + Orthophosphate (R08219, EC 2.9.1.1). Catalysed by L-seryl-tRNA(Ser) seleniumtransferase: selA (HUR95_09235).
  Phylloquinone <=> Phylloquinol. Phylloquinone + NADH + H+ <=> Phylloquinol + NAD+ (R03816, EC 1.6.5.2). Catalysed by NAD(P)H dehydrogenase (quinone): wrbA.
  Glutaminyl-tRNA <=> L-Glutamyl-tRNA(Gln). Glutaminyl-tRNA + L-Glutamate + Orthophosphate + ADP <=> L-Glutamyl-tRNA(Gln) + L-Glutamine + ATP + H2O (R03905, EC 6.3.5.7). Catalysed by aspartyl-tRNA(Asn)/glutamyl-tRNA(Gln) amidotransferase subunit A: gatA (HUR95_04735), HUR95_12175; aspartyl-tRNA(Asn)/glutamyl-tRNA(Gln) amidotransferase subunit B: gatB (HUR95_04740); aspartyl-tRNA(Asn)/glutamyl-tRNA(Gln) amidotransferase subunit C: gatC (HUR95_04730).
  L-Glutamyl-tRNA(Gln) <=> L-Glutamate. ATP + L-Glutamate + tRNA(Gln) <=> AMP + Diphosphate + L-Glutamyl-tRNA(Gln) (R03651, EC 6.1.1.24). Catalysed by nondiscriminating glutamyl-tRNA synthetase: gltX.
  2',3'-Cyclic CMP <=> 3'-CMP. 2',3'-Cyclic CMP + H2O <=> 3'-CMP (R03929, EC 3.1.4.16). Catalysed by 2',3'-cyclic-nucleotide 2'-phosphodiesterase: HUR95_11495.
  2-Hydroxyglutarate <=> 2-Hydroxyglutaryl-CoA. Acetyl-CoA + 2-Hydroxyglutarate <=> Acetate + 2-Hydroxyglutaryl-CoA (R04000, EC 2.8.3.12). Catalysed by glutaconate CoA-transferase, subunit A: HUR95_02310; glutaconate CoA-transferase, subunit B: HUR95_02305.
  3-Hydroxyisovaleryl-CoA <=> 3-Methylcrotonyl-CoA. 3-Hydroxyisovaleryl-CoA <=> 3-Methylcrotonyl-CoA + H2O (R04137, EC 4.2.1.17). Catalysed by enoyl-CoA hydratase: HUR95_03540.
  (2S,3S)-3-Hydroxy-2-methylbutanoyl-CoA <=> 2-Methylbut-2-enoyl-CoA. (2S,3S)-3-Hydroxy-2-methylbutanoyl-CoA <=> 2-Methylbut-2-enoyl-CoA + H2O (R04204, EC 4.2.1.17). Catalysed by enoyl-CoA hydratase: HUR95_03540.
  2-Methylbut-2-enoyl-CoA <=> (S)-2-Methylbutanoyl-CoA. (S)-2-Methylbutanoyl-CoA + Acceptor <=> 2-Methylbut-2-enoyl-CoA + Reduced acceptor (R03172, EC 1.3.8.1, 1.3.8.7). Catalysed by butyryl-CoA dehydrogenase: HUR95_01910, HUR95_15265; acyl-CoA dehydrogenase: HUR95_15170.
  5-Hydroxyindoleacetaldehyde <=> 5-Hydroxyindoleacetate. 5-Hydroxyindoleacetaldehyde + NAD+ + H2O <=> 5-Hydroxyindoleacetate + H+ + NADH (R04903, EC 1.2.1.3). Catalysed by aldehyde dehydrogenase (NAD+): HUR95_01470, HUR95_07910.
  L-Selenocysteine <=> L-Selenocystathionine. O-Phosphorylhomoserine + L-Selenocysteine <=> L-Selenocystathionine + Orthophosphate (R04944, EC 2.5.1.48). Catalysed by cystathionine gamma-synthase: HUR95_00300.
  L-Selenocystathionine <=> Selenohomocysteine. L-Selenocystathionine + H2O <=> Selenohomocysteine + Ammonia + Pyruvate (R04941, EC 4.4.1.13). Catalysed by cysteine-S-conjugate beta-lyase: metC.
  L-Selenomethionine <=> Selenomethionyl-tRNA(Met). ATP + L-Selenomethionine + tRNA(Met) <=> AMP + Diphosphate + Selenomethionyl-tRNA(Met) (R04773, EC 6.1.1.10). Catalysed by methionyl-tRNA synthetase: metG (HUR95_02720).
  L-Selenocysteine <=> L-Selenocystathionine. O-Succinyl-L-homoserine + L-Selenocysteine <=> L-Selenocystathionine + Succinate (R04946, EC 2.5.1.48). Catalysed by cystathionine gamma-synthase: HUR95_00300.
  2',3'-Cyclic GMP <=> Guanosine 3'-phosphate. 2',3'-Cyclic GMP + H2O <=> Guanosine 3'-phosphate (R05135, EC 3.1.4.16). Catalysed by 2',3'-cyclic-nucleotide 2'-phosphodiesterase: HUR95_11495.
  trans-3-Chloroacrylic acid <=> trans-3-Chloroallyl aldehyde. trans-3-Chloroallyl aldehyde + H2O <=> trans-3-Chloroacrylic acid + 2 H+ (R05237, EC 1.2.1.3). Catalysed by aldehyde dehydrogenase (NAD+): HUR95_01470, HUR95_07910.
  cis-3-Chloroacrylic acid <=> cis-3-Chloroallyl aldehyde. cis-3-Chloroallyl aldehyde + H2O <=> cis-3-Chloroacrylic acid + 2 H+ (R05238, EC 1.2.1.3). Catalysed by aldehyde dehydrogenase (NAD+): HUR95_01470, HUR95_07910.
  Chloroacetic acid <=> Chloroacetaldehyde. Chloroacetaldehyde + NAD+ + H2O <=> Chloroacetic acid + NADH + H+ (R05286, EC 1.2.1.3). Catalysed by aldehyde dehydrogenase (NAD+): HUR95_01470, HUR95_07910.
  1D-chiro-Inositol <=> 1-Keto-D-chiro-inositol. 1D-chiro-Inositol + NAD+ <=> 1-Keto-D-chiro-inositol + NADH + H+ (R09951, EC 1.1.1.369). Catalysed by myo-inositol 2-dehydrogenase / D-chiro-inositol 1-dehydrogenase: iolG.
  (S)-2-Aminobutanoate <=> 2-Oxobutanoate. (S)-2-Aminobutanoate + 2-Oxoglutarate <=> 2-Oxobutanoate + L-Glutamate (R10991, EC 2.6.1.42). Catalysed by branched-chain amino acid aminotransferase: ilvE.
  Isomaltose <=> D-Glucose. Isomaltose + H2O <=> alpha-D-Glucose + D-Glucose (R01718, EC 3.2.1.10). Catalysed by oligo-1,6-glucosidase: HUR95_05095, HUR95_16670.
  Acyl-[acyl-carrier protein] <=> Acyl phosphate. Acyl-[acyl-carrier protein] + Orthophosphate <=> Acyl phosphate + Acyl-carrier protein (R12240, EC 2.3.1.274). Catalysed by phosphate acyltransferase: plsX (HUR95_10540).
  Acyl-[acyl-carrier protein] + Malonyl-[acyl-carrier protein] <=> 3-Oxoacyl-[acyl-carrier protein] + CO2 + Acyl-carrier protein (R02768, EC 2.3.1.179). Catalysed by 3-oxoacyl-[acyl-carrier-protein] synthase II: fabF.

Other genes on the map
  atpB (HUR95_01750): F-type H+-transporting ATPase subunit a [K02108]
  atpF (HUR95_01740): F-type H+-transporting ATPase subunit b [K02109]
  atpE (HUR95_01745): F-type H+-transporting ATPase subunit c [K02110]
  atpA (HUR95_01730): F0F1 ATP synthase subunit alpha [K02111; EC 7.1.2.2, 7.2.2.1]
  atpD (HUR95_01720): F0F1 ATP synthase subunit beta [K02112; EC 7.1.2.2, 7.2.2.1]
  HUR95_01715: F0F1 ATP synthase subunit epsilon [K02114]
  ctaD (HUR95_10800): cytochrome c oxidase subunit I [K02274; EC 7.1.1.9]
  ctaD (HUR95_11455): cytochrome c oxidase subunit I [K02274; EC 7.1.1.9]
  HUR95_13050: cbb3-type cytochrome c oxidase subunit I [K02274; EC 7.1.1.9]
  HUR95_14550: b(o/a)3-type cytochrome-c oxidase subunit 1 [K02274; EC 7.1.1.9]
  coxB (HUR95_11460): cytochrome c oxidase subunit II [K02275; EC 7.1.1.9]
  HUR95_13055: cytochrome c oxidase subunit II [K02275; EC 7.1.1.9]
  HUR95_14545: cytochrome c oxidase subunit II [K02275; EC 7.1.1.9]
  HUR95_11450: cytochrome c oxidase subunit 3 [K02276; EC 7.1.1.9]
  HUR95_11445: cytochrome C oxidase subunit IV family protein [K02277; EC 7.1.1.9]
  nagB (HUR95_02075): glucosamine-6-phosphate deaminase [K02564; EC 3.5.99.6]
  HUR95_07515: transglycosylase domain-containing protein [K03693]
  HUR95_15605: NAD(P)/FAD-dependent oxidoreductase [K03885; EC 1.6.5.9]
  HUR95_07265: ubiquinol-cytochrome c reductase iron-sulfur subunit [K03886; EC 7.1.1.8]
  HUR95_07955: Rieske 2Fe-2S domain-containing protein [K03886; EC 7.1.1.8]
  HUR95_10060: ubiquinol-cytochrome c reductase iron-sulfur subunit [K03886; EC 7.1.1.8]
  HUR95_10065: cytochrome b6 [K03887; EC 7.1.1.8]
  HUR95_10070: c-type cytochrome [K03888; EC 7.1.1.8]
  HUR95_02570: D-alanyl-D-alanine carboxypeptidase [K07258; EC 3.4.16.4]
  HUR95_05235: D-alanyl-D-alanine carboxypeptidase [K07258; EC 3.4.16.4]
  HUR95_12650: D-alanyl-D-alanine carboxypeptidase [K07258; EC 3.4.16.4]
  HUR95_12735: D-alanyl-D-alanine carboxypeptidase [K07258; EC 3.4.16.4]
  HUR95_14520: pyridoxal phosphate-dependent aminotransferase [K08969; EC 2.6.1.117]
  HUR95_08960: penicillin-binding protein 1A [K12555; EC 2.4.99.28, 3.4.16.4]
  HUR95_13235: DoxX family protein [K16937; EC 1.8.5.2]
  HUR95_02000: PBP1A family penicillin-binding protein [K21464; EC 2.4.99.28, 3.4.16.4]
  HUR95_08830: fumarylacetoacetate hydrolase family protein [K29029; EC 5.3.2.2]

This pathway is Metabolic pathways - Caldalkalibacillus thermarum.
KEGG pathway cthu01100

Modules complete in this genome
  Lysine biosynthesis, DAP aminotransferase pathway, aspartate => lysine (M00527)
  Valine/isoleucine biosynthesis, pyruvate => valine / 2-oxobutanoate => isoleucine (M00019)
  Cysteine biosynthesis, serine => cysteine (M00021)
  Shikimate pathway, phosphoenolpyruvate + erythrose-4P => chorismate (M00022)
  Riboflavin biosynthesis, plants and bacteria, GTP => riboflavin/FMN/FAD (M00125)
  Ornithine biosynthesis, glutamate => ornithine (M00028)
  De novo purine biosynthesis, PRPP + glutamine => IMP (M00048)
  Adenine ribonucleotide biosynthesis, IMP => ADP,ATP (M00049)
  Guanine ribonucleotide biosynthesis, IMP => GDP,GTP (M00050)
  Pyrimidine ribonucleotide biosynthesis, UMP => UDP/UTP,CDP/CTP (M00052)
  Ectoine biosynthesis, aspartate => ectoine (M00033)
  beta-Oxidation, acyl-CoA synthesis (M00086)
  Polyamine biosynthesis, arginine => agmatine => putrescine => spermidine (M00133)
  C1-unit interconversion, prokaryotes (M00140)
  Citrate cycle, first carbon oxidation, oxaloacetate => 2-oxoglutarate (M00010)
  Citrate cycle, second carbon oxidation, 2-oxoglutarate => oxaloacetate (M00011)
  Glyoxylate cycle (M00012)
  Glycolysis, core module involving three-carbon compounds (M00002)
  Gluconeogenesis, oxaloacetate => fructose-6P (M00003)
  PRPP biosynthesis, ribose-5P => PRPP (M00005)
  Glycolysis (Embden-Meyerhof pathway), glucose => pyruvate (M00001)
  NAD biosynthesis, aspartate => quinolinate => NAD (M00115)
  Pantothenate biosynthesis, valine/L-aspartate => pantothenate (M00119)
  Lysine biosynthesis, acetyl-DAP pathway, aspartate => lysine (M00525)
  Pentose phosphate pathway, non-oxidative phase, fructose-6P => ribose-5P (M00007)
  Proline biosynthesis, glutamate => proline (M00015)
  Threonine biosynthesis, aspartate => homoserine => threonine (M00018)
  Coenzyme A biosynthesis, pantothenate => CoA (M00120)
  Biotin biosynthesis, pimeloyl-ACP/CoA => biotin (M00123)
  Cytochrome bc1 complex respiratory unit (M00151)
  Cytochrome c oxidase, prokaryotes (M00155)
  Glycine cleavage system (M00621)
  Isoleucine biosynthesis, threonine => 2-oxobutanoate => isoleucine (M00570)
  F-type ATPase, prokaryotes and chloroplasts (M00157)
  Phosphate acetyltransferase-acetate kinase pathway, acetyl-CoA => acetate (M00579)
  Fatty acid biosynthesis, initiation (M00082)
  Fatty acid biosynthesis, elongation (M00083)
  Pyruvate oxidation, pyruvate => acetyl-CoA (M00307)
  beta-Oxidation (M00087)
  Phosphatidylethanolamine (PE) biosynthesis, PA => PS => PE (M00093)
  Arginine biosynthesis, ornithine => arginine (M00844)
  Lipoic acid biosynthesis, plants and bacteria, octanoyl-ACP => dihydrolipoyl-E2/H (M00881)
  Molybdenum cofactor biosynthesis, GTP => molybdenum cofactor (M00880)
  Proline degradation, proline => glutamate (M00970)
  Proline metabolism (M00972)
  UDP-GlcNAc biosynthesis, prokaryotes, Fru-6P => UDP-GlcNAc (M00909)
  Pyridoxal phosphate biosynthesis, R5P + glyceraldehyde-3P + glutamine => pyridoxal-P (M00916)
  Thiamine salvage pathway, HMP/HET => TMP (M00899)
  UDP-MurNAc biosynthesis, Fru-6P => UDP-MurNAc (M00995)
  PreQ1 biosynthesis, GTP => 7-Aminomethyl-7-deazaguanine (M00988)
